Path2Models BMID000000142408: D-Glutamine and D-glutamate metabolism
Organism: Staphylococcus aureus (strain JKD6159)
6 reactions and 7 genes.
The model assigns no subsystems; reactions are grouped by the KEGG pathway of their KEGG reaction, so a group may be only a fragment of its pathway. Arrows are two-way because the pipeline did not curate directions.

- H(+) + ADP + phosphate + UDP-N-acetylmuramoyl-L-alanyl-D-glutamate(4-) <=> UDP-N-acetylmuramoyl-L-alaninate(3-) + ATP + D-glutamate in the intracellular. UDP-N-acetylmuramoyl-L-alanine:D-glutamate ligase(ADP-forming) (EC 6.3.2.9), encoded by SAA6159_01034.
- L-glutamate <=> D-glutamate in the intracellular. glutamate racemase (EC 5.1.1.3), encoded by SAA6159_01004.
- H(+) + UDP-N-acetylmuramoyl-L-alaninate(3-) + ADP + phosphate <=> ATP + L-alanine zwitterion + UDP-N-acetyl-alpha-D-muramate in the intracellular. UDP-N-acetylmuramate:L-alanine ligase (ADP-forming) (EC 6.3.2.8), encoded by SAA6159_01663.
- H2O + L-glutamine zwitterion <=> NH4(+) + L-glutamate in the intracellular. L-Glutamine amidohydrolase (EC 1.4.1.13, 1.4.7.1, 3.5.1.2, 3.5.1.38, 4.3.3.6, 6.3.5.4, 6.3.5.5), encoded by SAA6159_01163.
- H2O + NAD(+) + L-glutamate <=> H(+) + NADH(2-) + NH4(+) + 2-oxoglutarate in the intracellular. L-glutamate:NAD+ oxidoreductase (deaminating) (EC 1.4.1.2, 1.4.1.3, 1.4.1.4), encoded by SAA6159_00817 or SAA6159_00421 or SAA6159_00422.
- H2O + NADP(+) + L-glutamate <=> H(+) + NH4(+) + 2-oxoglutarate + NADPH in the intracellular. L-Glutamate:NADP+ oxidoreductase (deaminating) (EC 1.4.1.13, 1.4.1.2, 1.4.1.3, 1.4.1.4), encoded by SAA6159_00421 or SAA6159_00422 or SAA6159_00817.

Genes: SAA6159_00817, SAA6159_00421, SAA6159_00422, SAA6159_01663, SAA6159_01034, SAA6159_01004, SAA6159_01163